AGORA2 Salmonella enterica subsp enterica serovar Agona str 36 H 00: Tryptophan metabolism
Organism: Salmonella enterica subsp enterica serovar Agona str 36 H 00
16 reactions and 26 genes.

1. 5-Hydroxy-L-Tryptophan Decarboxy-Lyase (5HLTDL), EC 4.1.1.28
   5-hydroxy-L-tryptophan + H+ → CO2 + Serotonin  (cytosol)
   Genes: SA36_RS25170 or WP_001005548.1

2. 5-Hydroxykynurenamine Decarboxy-Lyase (5HXKYNDCL), EC 4.1.1.28
   5-hydroxykynurenine + H+ → 5-Hydroxykynurenamine + CO2  (cytosol)
   Genes: WP_001005548.1 or SA36_RS25170

3. Acetyl Coenzyme A C-Acetyltransferase (ACACT1r), EC 2.3.1.9
   2 Acetyl-CoA ⇌ Acetoacetyl-CoA + CoA  (cytosol)
   Genes: (SA36_RS25770 or SA36_RS07480 or WP_000438781.1 or WP_001248128.1) or (SA36_RS09275 or SA36_RS25770 or SA36_RS07480 or WP_000665980.1)

4. anthranilate synthase (ANS), EC 4.1.3.27
   chorismate + L-glutamine → anthranilate + L-glutamate + H+ + Pyruvate  (cytosol)
   Genes: 1265617.3.2507_1.peg or 1265617.3.2508_2_5.peg

5. anthranilate phosphoribosyltransferase (ANPRT), EC 2.4.2.18
   anthranilate + 5-Phospho-alpha-D-ribose 1-diphosphate → Diphosphate + N-(5-Phospho-D-ribosyl)anthranilate  (cytosol)
   Genes: 1265617.3.2508_2_5.peg

6. phosphoribosylanthranilate isomerase (PRAI), EC 5.3.1.24
   N-(5-Phospho-D-ribosyl)anthranilate ⇌ 1-(2-Carboxyphenylamino)-1-deoxy-D-ribulose 5-phosphate  (cytosol)
   Genes: 1265617.3.2509_9_6.peg

7. indole-3-glycerol-phosphate synthase (IGPS), EC 4.1.1.48
   1-(2-Carboxyphenylamino)-1-deoxy-D-ribulose 5-phosphate + H+ → C-(3-Indolyl)-glycerol 3-phosphate + CO2 + H2O  (cytosol)
   Genes: 1265617.3.2509_9_6.peg

8. tryptophan synthase (indoleglycerol phosphate) (TRPS1), EC 4.2.1.20
   C-(3-Indolyl)-glycerol 3-phosphate + L-serine → Glyceraldehyde 3-phosphate + H2O + L-tryptophan  (cytosol)
   Genes: 1265617.3.2510_11.peg or 1265617.3.2511_10.peg

9. (1S,2R)-1-C-(indol-3-yl)glycerol 3-phosphate (TRPS3r), EC 4.2.1.20
   C-(3-Indolyl)-glycerol 3-phosphate ⇌ Glyceraldehyde 3-phosphate + Indole  (cytosol)
   Genes: (SA36_RS18295 and SA36_RS18290) or SA36_RS11555

10. tryptophan synthase (indole) (TRPS2), EC 4.2.1.122, 4.2.1.20
   Indole + L-serine → H2O + L-tryptophan  (cytosol)
   Genes: (SA36_RS18295 and SA36_RS18290) or SA36_RS11555

11. L-Tryptophan Decarboxy-Lyase (LTDCL), EC 4.1.1.28
   H+ + L-tryptophan → CO2 + Tryptamine  (cytosol)
   Genes: WP_001005548.1 or SA36_RS25170

12. anthranilate synthase 2 (ANS2), EC 4.1.3.27
   chorismate + Ammonium → anthranilate + H2O + H+ + Pyruvate  (cytosol)
   Genes: (SA36_RS18275 and SA36_RS18280) or SA36_RS11575

13. 5-(2-Formylethyl)-4,6-dihydroxypicolinate: NADP+ Oxidoreductase (FEDHPNTOR)
   5-(beta-Formylethyl)-4,6-dihydroxypicolinate + H2O + NADP+ ⇌ 5-(beta-Carboxyethyl)-4,6-dihydroxypicolinate + 2 H+ + NADPH  (cytosol)
   Genes: WP_000799940.1 or WP_001289141.1 or SA36_RS15020

14. 5-(2-Formylethyl)-4,6-dihydroxypicolinate: NAD+ Oxidoreductase (FEDHPOR)
   5-(beta-Formylethyl)-4,6-dihydroxypicolinate + H2O + NAD+ ⇌ 5-(beta-Carboxyethyl)-4,6-dihydroxypicolinate + 2 H+ + NADH  (cytosol)
   Genes: SA36_RS15020 or WP_001289141.1 or WP_000799940.1

15. Catalase (HMR_4227), EC 1.11.1.6
   2 3-hydroxyanthranilate + 4 O2 → Cinnavalininate + 2 Hydrogen peroxide + 4 H+ + 2 superoxide  (cytosol)
   Genes: SA36_RS21655 or WP_000019105.1 or SA36_RS25200

16. Picolinic Acid Decarboxylase (PCLAD), EC 4.1.1.45
   cis,cis-2-amino-3-(3-oxoprop-1-enyl)but-2-enedioate + H+ → 2-aminomuconate 6-semialdehyde(1-) + CO2  (cytosol)
   Genes: WP_001265689.1